iPfu, Genome-scale metabolic model of Pyrococcus furiosus Strain DSM 3638 (zhanglab/GEM-iPfu): "Histidine metabolism"
Organism: an organism or community that the file does not name
10 reactions and 9 genes.

1. 1-(5-phospho-D-ribosyl)-ATP:diphosphate phospho-alpha-D-ribosyl-transferase, EC 2.4.2.17
   Diphosphate + 1-(5-Phospho-D-ribosyl)-ATP ⇌ ATP + 5-Phospho-alpha-D-ribose 1-diphosphate (PRPP)  (cytosol)
   Genes: PF1658 and PF1657

2. Histidinol-phosphate phosphatase, monofunctional DDDD-type (HolPase), EC 3.1.3.15
   H2O + L-Histidinol phosphate → Phosphate + L-Histidinol  (cytosol)
   Genes: PF1666
   Evidence: PMID 18223080
   Note: "The monofunctional DDDD-type HolPase were first assessed in Thermococcus onnurineus, which is conserved in some Thermococcales but distinct to the HolPases from other organisms."

3. L-Histidinol:NAD+ oxidoreductase, EC 1.1.1.23
   NAD + L-Histidinol → NADH + Proton (H+) + L-Histidinal  (cytosol)
   Genes: PF1659

4. L-histidinal:NAD+ oxidoreductase, EC 1.1.1.23
   H2O + NAD + L-Histidinal → NADH + Proton (H+) + L-Histidine (His-L)  (cytosol)
   Genes: PF1659

5. L-histidine:2-oxoglutarate aminotransferase, EC 2.6.1.38
   2-Oxoglutarate (Akg) + L-Histidine (His-L) ⇌ L-Glutamic acid (Glu-L) + Imidazol-5-yl-pyruvate  (cytosol)
   Evidence: PMID 24163338

6. Phosphoribosyl-ATP pyrophosphohydrolase, EC 3.6.1.31
   H2O + 1-(5-Phospho-D-ribosyl)-ATP → Diphosphate + Phosphoribosyl-AMP  (cytosol)
   Genes: PF1664

7. 1-(5-phospho-D-ribosyl)-AMP 1,6-hydrolase, EC 3.5.4.19
   H2O + Phosphoribosyl-AMP → 5-(5-Phospho-D-ribosylaminoformimino)-1-(5-phosphoribosyl)-imidazole-4-carboxamide  (cytosol)
   Genes: PF1664

8. N-(5-phospho-D-ribosylformimino)-5-amino-1- (5-phospho-D-ribosyl)-4-imidazolecarboxamide ketol-isomerase, EC 5.3.1.16
   5-(5-Phospho-D-ribosylaminoformimino)-1-(5-phosphoribosyl)-imidazole-4-carboxamide → N-(5'-Phospho-D-1'-ribulosylformimino)-5-amino-1-(5''-phospho-D-ribosyl)-4-imidazolecarboxamide  (cytosol)
   Genes: PF1662

9. Imidazole glycerol 3-phosphate synthase, EC 4.3.2.10
   L-Glutamine (Gln-L) + N-(5'-Phospho-D-1'-ribulosylformimino)-5-amino-1-(5''-phospho-D-ribosyl)-4-imidazolecarboxamide → L-Glutamic acid (Glu-L) + D-erythro-1-(Imidazol-4-yl)glycerol 3-phosphate + 5-Amino-1-(5-Phospho-D-ribosyl)imidazole-4-carboxamide  (cytosol)
   Genes: PF1661 and PF1663

10. D-erythro-1-(Imidazol-4-yl)glycerol 3-phosphate hydro-lyase, EC 4.2.1.19
   D-erythro-1-(Imidazol-4-yl)glycerol 3-phosphate → H2O + 3-(Imidazol-4-yl)-2-oxopropyl phosphate  (cytosol)
   Genes: PF1660
   Evidence: PMID 27717128